One subsystem of LF82 (PaulineGHG/aucomana), a genome-scale metabolic model of an organism or community that the file does not name: 6 reactions and 12 genes.

- L-glutamate + NAD+ + H2O ⇌ 2-oxoglutarate + ammonium + NADH + H+ in the cytosol. L-Glutamate:NAD+ oxidoreductase (deaminating), encoded by predicted_UTI89_C0015_vs_CU651637.1;predicted_c0018_vs_CU651637.1.
- butanoyl-CoA + acetate ⇌ butanoate + acetyl-CoA in the cytosol. acetate CoA-transferase, encoded by (LF82_0188) or (LF82_2872) or (LF82_0185).
- 2 acetyl-CoA ⇌ CoA + acetoacetyl-CoA in the cytosol. acetyl-CoA acetyltransferase, encoded by (LF82_0613) or (LF82_3647) or (LF82_0618) or (LF82_0186).
- (S)-3-hydroxybutanoyl-CoA + NAD+ ⇌ acetoacetyl-CoA + NADH + H+ in the cytosol. (S)-3-Hydroxybutanoyl-CoA:NAD+ oxidoreductase, encoded by (LF82_0614) or (LF82_0619).
- (R)-2-hydroxyglutaryl-CoA → H2O + (E)-glutaconyl-CoA in the cytosol. rxn02768, encoded by LF82_3487.
- (S)-3-hydroxybutanoyl-CoA ⇌ H2O + crotonyl-CoA in the cytosol. (S)-3-hydroxybutanoyl-CoA dehydrogenase, encoded by (LF82_709) or (LF82_0619).

Subsystem: L-glutamate degradation V (via hydroxyglutarate)